# Ubiquinone and other terpenoid-quinone biosynthesis - Wolbachia endosymbiont of Zygogramma bicolorata
KEGG pathway wenz00130
Organism: Wolbachia endosymbiont of Zygogramma bicolorata (Prokaryotes > Bacteria > Alphaproteobacteria > Wolbachia)
Derived from the reference map by orthology, which does not show that the pathway is active here.
Only part of this genome's gene assignments is listed here.
Class: Metabolism > Metabolism of cofactors and vitamins

Ubiquinone (UQ), also called coenzyme Q, and plastoquinone (PQ) are electron carriers in oxidative phosphorylation and photosynthesis, respectively. The quinoid nucleus of ubiquinone is derived from the shikimate pathway; 4-hydroxybenzoate is directly formed from chorismate in bacteria, while it can be formed from either chorismate or tyrosine in yeast. The following biosynthesis of terpenoid moiety involves reactions of prenylation, decarboxylation, and three hydroxylations alternating with three methylations. The order of these reactions are somewhat different between bacteria and yeast. Phylloquinone (vitamin K1), menaquinone (vitamin K2), and tocopherol (vitamin E) are fat-soluble vitamins. Phylloquinone is a compound present in all photosynthetic plants serving as a cofactor for photosystem I-mediated electron transport. Menaquinone is an obligatory component of the electron-transfer pathway in bacteria.

## Reactions
- 2-Polyprenyl-6-methoxyphenol => 2-Methoxy-6-all-trans-polyprenyl-1,4-benzoquinol. 2-Polyprenyl-6-methoxyphenol + Oxygen <=> 2-Methoxy-6-all-trans-polyprenyl-1,4-benzoquinol + H2O (R12658, EC 1.14.13.-). Catalysed by 2-octaprenyl-6-methoxyphenol hydroxylase: ubiH (WKH12_00850).
- 2-Polyprenyl-6-methoxyphenol + Oxygen <=> 2-Polyprenyl-6-methoxy-1,4-benzoquinone + H2O (R08773, EC 1.14.13.-). Catalysed by 2-octaprenyl-6-methoxyphenol hydroxylase: ubiH.
